One subsystem of Path2Models BMID000000141117, a genome-scale metabolic model of Xanthomonas campestris pv. campestris (strain B100): 2 reactions and 7 genes.
The model assigns no subsystems; reactions are grouped by the KEGG pathway of their KEGG reaction, so a group may be only a fragment of its pathway. Arrows are two-way because the pipeline did not curate directions.

- 2-oxoglutarate + L-tyrosine zwitterion <-> 3-(4-hydroxyphenyl)pyruvate + L-glutamate in the intracellular. L-tyrosine:2-oxoglutarate aminotransferase (EC 2.6.1.1, 2.6.1.5, 2.6.1.57, 2.6.1.9), encoded by xccb100_0909 or xccb100_2097 or xccb100_2691 or xccb100_0106 or MetaCyc_GHW4_108_MONOMER.
- prephenate + NAD(+) <-> NADH(2-) + CO(2) + 3-(4-hydroxyphenyl)pyruvate in the intracellular. Prephenate:NAD+ oxidoreductase(decarboxylating) (EC 1.3.1.12, 1.3.1.43, 1.3.1.52), encoded by xccb100_2796 or MetaCyc_GHW4_2857_MONOMER.

Genes: xccb100_0909, xccb100_2097, xccb100_2691, xccb100_0106, MetaCyc_GHW4_108_MONOMER, xccb100_2796, MetaCyc_GHW4_2857_MONOMER

Subsystem: Novobiocin biosynthesis